One subsystem of Model Exported from COBRA Toolbox (emilpaulitz/PCM), a genome-scale metabolic model of Arabidopsis thaliana: 3 reactions and 8 genes.

- 2 Glutathione + Adenosine 5-phosphosulfate -> Adenosine 5-monophosphate + 2 H+, proton + Sulfite + Glutathione disulfide in the chloroplast. APS reductase (EC 1.8.4.9), encoded by LOC102579112 or LOC102587128 or LOC102600029.
- Adenosine 5-triphosphate + Sulfate + H+, proton -> Diphosphate, Pyrophosphate + Adenosine 5-phosphosulfate in the chloroplast. ATP sulfurylase (EC 2.7.7.4), encoded by LOC102593381 or LOC102593763 or lcl_NW_006239139.1_prot_XP_006356042.1_22479 or lcl_NW_006239139.1_prot_XP_006356043.1_22480.
- 7 H+, proton + Sulfite + 6 Reduced ferredoxin -> 3 H2O, water + 6 Oxidized ferredoxin + Hydrosulfide in the chloroplast. SO3 reductase (EC 1.8.7.1), encoded by LOC102601168.

Subsystem: MetaCyc:assimilatory sulfate reduction II